One subsystem of 777.26 (emmamglass/PATHGENN), a genome-scale metabolic model of Coxiella burnetii: 3 reactions and 5 genes.
The model file names no subsystems; reactions are grouped by the subsystem or pathway that their identifiers have in BiGG, VMH, KEGG or MetaCyc, so a group may be only a fragment of its pathway.
Identifiers like cbu:CBU_1514 are KEGG genes, often of other species, which seem to stand in for this genome's matching genes.

1. rxn07573, EC 1.1.1.-
   3-Oxostearoyl-CoA + NADPH + H+ <-> 3-Hydroxystearoyl-CoA + NADP  (cytosol)
   Genes: cbu:CBU_1514 or cbu:CBU_0495 or sfc:Spiaf_2282 or cbu:CBU_0702

2. rxn07725, EC 4.2.1.-
   (6Z,9Z,12Z,15Z,18Z,21Z)-3-Hydroxytetracosahexa-6,9,12,15,18,21- enoyl-CoA <-> (2E,6Z,9Z,12Z,15Z,18Z,21Z)-Tetracosahepta-2,6,9,12,15,18,21-enoyl- CoA + H2O  (cytosol)
   Genes: cbu:CBU_0576

3. rxn07741, EC 4.2.1.-
   (6Z,9Z,12Z,15Z,18Z)-3-Hydroxytetracosapenta-6,9,12,15,18-enoyl-CoA <-> (2E,6Z,9Z,12Z,15Z,18Z)-Tetracosahexa-2,6,9,12,15,18-enoyl-CoA + H2O  (cytosol)
   Genes: cbu:CBU_0576

Subsystem: Biosynthesis of unsaturated fatty acids